Model Exported from COBRA Toolbox (emilpaulitz/PCM): MetaCyc:pyrimidine ribonucleosides salvage I
Organism: an organism or community that the file does not name
3 reactions and 6 genes.

reaction | equation | compartment | EC | gene rule | PMID
R00513: ATP:cytidine 5'-phosphotransferase | Adenosine 5-triphosphate + Cytidine → Adenosine 5-diphosphate + Cytidine 5-monophosphate + H+, proton | chloroplast | 2.7.1.213, 2.7.1.48 | lcl_JAAGAX010000005.1_prot_KAF2316428.1_476 or lcl_JAAGAX010000005.1_prot_KAF2316441.1_489 or lcl_JAAGAX010000008.1_prot_KAF2305948.1_1353 or lcl_JAAGAX010000008.1_prot_KAF2305953.1_2202 | -
R01878: cytidine aminohydrolase | H2O, water + H+, proton + Cytidine → Ammonia + Uridine | chloroplast | 3.5.4.5 | Potri.006G150600 or Potri.018G066400 | -
R00964: ATP:uridine 5'-phosphotransferase | Adenosine 5-triphosphate + Uridine → Adenosine 5-diphosphate + H+, proton + Uridine 5-phosphate | chloroplast | 2.7.1.213, 2.7.1.48 | lcl_JAAGAX010000005.1_prot_KAF2316428.1_476 or lcl_JAAGAX010000005.1_prot_KAF2316441.1_489 or lcl_JAAGAX010000008.1_prot_KAF2305948.1_1353 or lcl_JAAGAX010000008.1_prot_KAF2305953.1_2202 | -